GCA_000024265.1 (dienerlab/2026_strain_course): coenzyme A biosynthesis I (prokaryotic)
Organism: an organism or community that the file does not name
3 reactions and 1 gene.

1. (R)-4'-Phosphopantothenate:L-cysteine ligase, EC 6.3.2.5
   CTP + L-Cysteine + 4-phosphopantothenate => PPi + 2 H+ + CMP + (R)-4'-Phosphopantothenoyl-L-cysteine  (cytosol)
   Genes: CP001726_1_1559
   KEGG R04231; MetaNetX MNXR103119

2. N-[(R)-4'-Phosphopantothenoyl]-L-cysteine carboxy-lyase, EC 4.1.1.36
   H+ + (R)-4'-Phosphopantothenoyl-L-cysteine => CO2 + Phosphopantetheine  (cytosol)
   Genes: CP001726_1_1559
   KEGG R03269; MetaNetX MNXR103098

3. (R)-4'-Phosphopantothenate:L-cysteine ligase, EC 6.3.2.5
   ATP + L-Cysteine + 4-phosphopantothenate => PPi + 2 H+ + AMP + (R)-4'-Phosphopantothenoyl-L-cysteine  (cytosol)
   Genes: CP001726_1_1559
   KEGG R04230; MetaNetX MNXR103120